2702.328 (emmamglass/bacterialvaginosis_interactions): Drug metabolism - cytochrome P450
Organism: Gardnerella vaginalis
4 reactions and 2 genes.
The model file names no subsystems; reactions are grouped by the subsystem or pathway that their identifiers have in BiGG, VMH, KEGG or MetaCyc, so a group may be only a fragment of its pathway.
Gene identifiers with a prefix, such as abs:AZOBR_p1130155, appear to be sequence matches in KEGG and can belong to other species.

reaction | equation | compartment | EC | gene rule | PMID
4-Glutathionyl Cyclophosphamide Hydrolase | Aldophosphamide + GSH <=> 4-Glutathionyl cyclophosphamide + H2O | cytosol | 2.5.1.18 | abs:AZOBR_p1130155 | -
2-phenyl-1,3-propanediol monocarbamate:NAD+ oxidoreductase | 2-Phenyl-1,3-propanediol monocarbamate + NAD <=> 3-Carbamoyl-2-phenylpropionaldehyde + NADH + H+ | cytosol | 1.1.1.1 | gvg:HMPREF0421_20841 | -
4-hydroxy-5-phenyltetrahydro-1,3-oxazin-2-one:NAD+ oxidoreductase | 4-Hydroxy-5-phenyltetrahydro-1,3-oxazin-2-one + NAD => 5-Phenyl-1,3-oxazinane-2,4-dione + NADH + H+ | cytosol | 1.1.1.1 | gvg:HMPREF0421_20841 | -
alcophosphamide:NAD+ oxidoreductase | NADH + H+ + Aldophosphamide <=> Alcophosphamide + NAD | cytosol | 1.1.1.1 | gvg:HMPREF0421_20841 | -

Genes: abs:AZOBR_p1130155, gvg:HMPREF0421_20841